AGORA2 Enterococcus faecium E1573: Methionine and cysteine metabolism
Organism: Enterococcus faecium E1573
15 reactions and 20 genes.

1. S-adenosylhomocysteine nucleosidase reversible (AHCYSNS_r), EC 3.2.2.9
   S-Adenosyl-L-homocysteine + H2O <=> Adenine + S-Ribosyl-L-homocysteine  (cytosol)
   Genes: OI5_RS18965 and OI5_RS18965

2. S-ribosylhomocysteine cleavage enzyme (RHCCE), EC 4.4.1.21
   S-Ribosyl-L-homocysteine => 4,5-dihydroxy-2,3-pentanedione + L-homocysteine  (cytosol)
   Genes: OI5_RS19300

3. Cystathionine Beta-Synthase (CYSTS), EC 4.2.1.22
   L-homocysteine + L-serine => L-cystathionine + H2O  (cytosol)
   Genes: 1138896.3.1989_5.peg or 1138896.3.2695_8.peg

4. Cystathionine G-Lyase (CYSTGL), EC 4.4.1.1
   L-cystathionine + H2O => 2-Oxobutanoate + L-cysteine + Ammonium  (cytosol)
   Genes: OI5_RS19295

5. O-succinylhomoserine lyase (elimination), reversible (SHSL4r), EC 4.2.99.9
   H2O + O-Succinyl-L-homoserine <=> 2-Oxobutanoate + H+ + Ammonium + Succinate  (cytosol)
   Genes: OI5_RS17910

6. O-succinylhomoserine lyase reversible (SHSL1r), EC 4.2.99.9
   L-cysteine + O-Succinyl-L-homoserine <=> L-cystathionine + H+ + Succinate  (cytosol)
   Genes: OI5_RS17910

7. Cysteine Desulfhydrase (CYSDS), EC 4.4.1.1
   L-cysteine + H2O => Hydrogen sulfide + Ammonium + Pyruvate  (cytosol)
   Genes: OI5_RS19295 or OI5_RS19640

8. cysteine synthase (CYSS), EC 2.5.1.47
   O-Acetyl-L-serine + Hydrogen sulfide => Acetate + L-cysteine + H+  (cytosol)
   Genes: 1138896.3.1989_5.peg or 1138896.3.2695_8.peg

9. cysteine synthase (Thiosulfate) (CYSS3r), EC 2.5.1.47
   O-Acetyl-L-serine + Reduced thioredoxin + thiosulfate(2-) <=> Acetate + L-cysteine + H+ + Sulfite + Oxidized thioredoxin  (cytosol)
   Genes: OI5_RS15885

10. O-Acetyl-L-homoserine succinate-lyase (adding cysteine) (METB1), EC 2.5.1.48
   O-Acetyl-L-homoserine + L-cysteine => Acetate + L-cystathionine + H+  (cytosol)
   Genes: 1138896.3.2404.peg

11. L-methionine-S-oxide reductase, reversible (METSOXR1r), EC 1.8.4.13, 1.8.4.14
   L-Methionine Sulfoxide + Reduced thioredoxin <=> H2O + L-methionine + Oxidized thioredoxin  (cytosol)
   Genes: OI5_RS14940 or OI5_RS13485 or OI5_RS11845

12. Methionine Adenosyltransferase (METAT), EC 2.5.1.6
   ATP + H2O + L-methionine => S-Adenosyl-L-methionine + phosphate + Diphosphate  (cytosol)
   Genes: OI5_RS11240

13. 5 methyltetrahydropteroyltriglutamate homocysteine S methyltransferase (MTHPTGHM), EC 2.1.1.14
   5 Methyltetrahydropteroyltri L glutamate + L-homocysteine => L-methionine + Tetrahydropteroyltri L glutamate  (cytosol)
   Genes: 1138896.3.265_20.peg or 1138896.3.697_20.peg

14. Serine acetyltransferase (EC 2.3.1.30) (SERATi)
   Acetyl-CoA + L-serine => O-Acetyl-L-serine + CoA  (cytosol)
   Genes: 1138896.3.1125_1.peg or 1138896.3.1145_2.peg or 1138896.3.2688_3.peg

15. L-Serine Ammonia-Lyase Ec:4.3.1.17 (r0060)
   L-serine => Ammonium + Pyruvate  (cytosol)
   Genes: OI5_RS10550 and OI5_RS10545

Genes: OI5_RS18965, OI5_RS19295, OI5_RS19640, 1138896.3.1989_5.peg, 1138896.3.2695_8.peg, OI5_RS15885, OI5_RS11240, 1138896.3.2404.peg, OI5_RS14940, OI5_RS13485, OI5_RS11845, 1138896.3.265_20.peg, 1138896.3.697_20.peg, OI5_RS19300, 1138896.3.1125_1.peg, 1138896.3.1145_2.peg, 1138896.3.2688_3.peg, OI5_RS17910, OI5_RS10550, OI5_RS10545